Path2Models BMID000000141159: C5-Branched dibasic acid metabolism
Organism: Bacteroides fragilis (strain YCH46)
5 reactions and 7 genes.
The model assigns no subsystems; reactions are grouped by the KEGG pathway of their KEGG reaction, so a group may be only a fragment of its pathway. Arrows are two-way because the pipeline did not curate directions.

1. R03898, EC 4.2.1.35
   H2O + citraconate(2-) <-> D-erythro-3-methylmalate(2-)  (intracellular)
   Genes: BF3446 or BF3447

2. (2R,3S)-3-methylmalate:NAD+ oxidoreductase, EC 1.1.1.85, 1.1.1.n5
   NADH(2-) + CO(2) + 2-oxobutanoate <-> D-erythro-3-methylmalate(2-) + NAD(+)  (intracellular)
   Genes: BF3444

3. (R)-2-Methylmalate hydro-lyase, EC 4.2.1.35
   H2O + citraconate(2-) <-> D-citramalate(2-)  (intracellular)
   Genes: BF3446 or BF3447

4. pyruvate:pyruvate acetaldehydetransferase (decarboxylating), EC 2.2.1.6, 4.1.3.18
   H(+) + 2 pyruvate <-> CO(2) + 2-acetyllactate  (intracellular)
   Genes: BF3761 or BF3762

5. Itaconate:CoA ligase (ADP-forming), EC 6.2.1.5
   CoA + itaconate(2-) + ATP <-> itaconyl-CoA(5-) + ADP + phosphate  (intracellular)
   Genes: BF2256 or BF2257